D-Glutamine and D-glutamate metabolism in Lactobacillus johnsonii FI9785
Subsystem of Lactobacillus johnsonii FI9785 (Tjmoutinho/Lactobacillus), a genome-scale metabolic model of Lactobacillus johnsonii FI9785. It holds 3 reactions and 3 genes.
The model file names no subsystems; reactions are grouped by the subsystem or pathway that their identifiers have in BiGG, VMH, KEGG or MetaCyc, so a group may be only a fragment of its pathway.

- L-Glutamate <-> D-Glutamate in the cytosol. glutamate racemase (EC 5.1.1.3), encoded by 633699_._4_._peg_._433 or 633699_._4_._peg_._990.
- ATP + D-Glutamate + UDP-N-acetylmuramoyl-L-alanine -> ADP + Phosphate + H+ + UDP-N-acetylmuramoyl-L-alanyl-D-glutamate in the cytosol. UDP-N-acetylmuramoyl-L-alanine:D-glutamate ligase(ADP-forming) (EC 6.3.2.9), encoded by 633699_._4_._peg_._1161.
- ATP + L-Alanine + UDP-MurNAc -> ADP + Phosphate + H+ + UDP-N-acetylmuramoyl-L-alanine in the cytosol. UDP-N-acetylmuramate:L-alanine ligase (ADP-forming) (EC 6.3.2.8), no gene assigned.

Genes: 633699_._4_._peg_._1161, 633699_._4_._peg_._433, 633699_._4_._peg_._990